One subsystem of reduced_model_S16 (LewisLabUCSD/iCHO3K), a genome-scale metabolic model of an organism or community that the file does not name: 15 reactions and 8 genes.

1. GTP cyclohydrolase I, EC 3.5.4.16
   h2o + gtp c10h12n5o14p3 -> H+ + formate + 2-amino-4-hydroxy-6-(erythro-1,2,3-trihydroxypropyl)dihydropteridine triphosphate  (cytosol)
   Genes: Gch1

2. 6-pyruvoyltetrahydropterin synthase, EC 4.2.3.12
   2-amino-4-hydroxy-6-(erythro-1,2,3-trihydroxypropyl)dihydropteridine triphosphate -> inorganic triphosphate + 6-pyruvoyl-5,6,7,8-tetrahydropterin  (cytosol)
   Genes: Pts

3. sepiapterin reductase, EC 1.1.1.153
   2 H+ + 2 NADPH + 6-pyruvoyl-5,6,7,8-tetrahydropterin -> 2 NADP+ + tetrahydrobiopterin  (cytosol)
   Genes: Spr

4. NADPH:6,7-dihydropteridine oxidoreductase Folate biosynthesis EC:1.5.1.34
   H+ + NADPH + 6,7-dihydrobiopterin <-> NADP+ + tetrahydrobiopterin  (cytosol)
   Genes: Qdpr

5. L-Tryptophan, Tetrahydrobiopterin:Oxygen Oxidoreductase (5-Hydroxylating)
   o2 + l-tryptophan + tetrahydrobiopterin -> h2o + 6,7-dihydrobiopterin + 5-hydroxy-l-tryptophan  (cytosol)
   Genes: Tph1 or Tph2

6. 6,7-dihydropteridine reductase, EC 1.5.1.34
   H+ + NADH + 6,7-dihydrobiopterin -> NAD+ + tetrahydrobiopterin  (cytosol)
   Genes: Qdpr

7. 6-Lactoyl-5,6,7,8-tetrahydropterin:NADP+ 2-oxidoreductase, EC 1.1.1.153, 1.1.1.220
   H+ + NADPH + 6-pyruvoyl-5,6,7,8-tetrahydropterin -> NADP+ + 6-lactoyl-5,6,7,8-tetrahydropterin  (cytosol)
   Genes: Spr

8. L-Tryptophan,tetrahydrobiopterin:oxygen oxidoreductase (5-hydroxylating) Tryptophan metabolism EC:1.14.16.4, EC 1.1.1.153
   H+ + NADPH + 6-lactoyl-5,6,7,8-tetrahydropterin -> NADP+ + tetrahydrobiopterin  (cytosol)
   Genes: Spr

9. 2-Amino-4-hydroxy-6-(erythro-1,2,3-trihydroxypropyl) dihydropteridine triphosphate 7,8-8,9-dihydrolase Folate biosynthesis EC:3.5.4.16
   4 H+ + h2o + 2-amino-4-hydroxy-6-(erythro-1,2,3-trihydroxypropyl)dihydropteridine triphosphate <-> 2,5-diamino-6-(5-triphosphoryl-3,4-trihydroxy-2-oxopentyl)- amino-4-oxopyrimidine  (cytosol)
   Genes: Gch1

10. 2,5-diaminopyrimidine nucleoside triphosphate mutase EC:3.5.4.16
   2,5-diaminopyrimidine nucleoside triphosphate <-> 2,5-diamino-6-(5-triphosphoryl-3,4-trihydroxy-2-oxopentyl)- amino-4-oxopyrimidine  (cytosol)
   Genes: Gch1

11. GTP cyclohydrolase I, nuclear, EC 3.5.4.16
   h2o + gtp c10h12n5o14p3 -> H+ + formate + 7,8-dihydroneopterin 3'-triphosphate(4-)  (nucleus)
   Genes: Gch1

12. 6-pyruvoyltetrahydropterin synthase, nuclear, EC 4.2.3.12
   7,8-dihydroneopterin 3'-triphosphate(4-) -> triphosphate(4-) + 6-pyruvoyl-5,6,7,8-tetrahydropterin  (nucleus)
   Genes: Pts

13. sepiapterin reductase, nuclear, EC 1.1.1.153
   2 H+ + 2 nadph(-4) + 6-pyruvoyl-5,6,7,8-tetrahydropterin -> 2 nadp(-3) + tetrahydrobiopterin  (nucleus)
   Genes: Spr

14. RE0830
   tetrahydrobiopterin-4a-carbinolamine <-> h2o + 7,8-dihydrobiopterin  (cytosol)
   Genes: Pcbd1 or Pcbd2

15. GTP 7,8-8,9-dihydrolase, EC 3.5.4.16
   4 H+ + h2o + gtp c10h12n5o14p3 -> formamidopyrimidine nucleoside triphosphate  (cytosol)
   Genes: Gch1

Genes: Qdpr, Gch1, Pts, Tph1, Tph2, Pcbd1, Pcbd2, Spr

Subsystem: TETRAHYDROBIOPTERIN METABOLISM